One subsystem of iCBI665 (maranasgroup/iCTH669), a genome-scale metabolic model of an organism or community that the file does not name: 5 reactions and 3 genes.
The model file names no subsystems; reactions are grouped by the subsystem or pathway that their identifiers have in BiGG, VMH, KEGG or MetaCyc, so a group may be only a fragment of its pathway.

1. undecaprenyl-diphosphate phosphohydrolase, EC 3.6.1.27
   H2O + Bactoprenyl diphosphate -> 2 H plus + Phosphate + Undecaprenylphosphate  (cytosol_0)
   Genes: CLO1313_RS15125_CDS_1

2. UDPMurAc(oyl-L-Ala-D-gamma-Glu-L-Lys-D-Ala-D-Ala):undecaprenyl-phosphate phospho-N-acetylmuramoyl-pentapeptide-transferase, EC 2.7.8.13
   UDPMurAcoyl L Ala D gamma Glu L Lys D Ala D Ala + Undecaprenylphosphate -> MurAcoyl L Ala D gamma Glu L Lys D Ala D Ala diphospho undecaprenol + UMP  (cytosol_0)
   Genes: CLO1313_RS06300_CDS_1

3. UDP-N-acetylmuramoyl-L-alanyl-gamma-D-glutamyl-meso-2,6-diaminopimeloyl-D-alanyl-D-alanine:undecaprenyl-phosphate phospho-N-acetylmuramoyl-pentapeptide-transferase, EC 2.7.8.13
   Undecaprenylphosphate + UDP N acetylmuramoyl L alanyl D glutamyl 6 carboxy L lysyl D alanyl D alanine -> Undecaprenyl diphospho N acetylmuramoyl L alanyl D glutamyl meso 2 6 diaminopimeloyl D alanyl D alanine + UMP  (cytosol_0)
   Genes: CLO1313_RS06300_CDS_1

4. glycyl-tRNA:undecaprenyl-diphospho-N-acetylmuramoyl-(N-acetylglucosamine)-L-alanyl-D-isoglutaminyl-L-lysyl-D-alanyl-D-alanine N6-glycyltransferase, EC 2.3.2.-, 2.3.2.16
   Glycyl tRNAGly + Undecaprenyl diphospho N acetylmuramoyl N acetylglucosamine L alanyl D isoglutaminyl L lysyl D alanyl D alanine -> H plus + tRNAGly + cpd17666  (cytosol_0)
   Genes: Unknown

5. L-alanyl-tRNA:undecaprenyl-diphospho-N-acetylmuramoyl-(N-acetylglucosamine)-L-alanyl-gamma-D-glutamyl-L-lysyl-D-alanyl-D-alanine N6-alanyltransferase, EC 2.3.2.10
   L Alanyl tRNA + Undecaprenyl diphospho N acetylmuramoyl N acetylglucosamine L alanyl gamma D glutamyl L lysyl D alanyl D alanine -> H plus + tRNAAla + cpd17675  (cytosol_0)
   Genes: Unknown

Subsystem: Peptidoglycan biosynthesis